Heme synthesis in Staphylococcus aureus M0562
Subsystem of AGORA2 Staphylococcus aureus M0562, a genome-scale metabolic model of Staphylococcus aureus M0562, version 2.01. It holds 10 reactions and 10 genes.

- L-Glutamate 1-semialdehyde <=> 5-Amino-4-oxopentanoate in the cytosol. glutamate-1-semialdehyde aminotransferase (EC 5.4.3.8), encoded by UII_RS08150 or UII_RS11875.
- 2 5-Amino-4-oxopentanoate => 2 H2O + H+ + Porphobilinogen in the cytosol. Porphobilinogen Synthase (EC 4.2.1.24), encoded by UII_RS11880.
- H2O + 4 Porphobilinogen => Hydroxymethylbilane + 4 Ammonium in the cytosol. Hydroxymethylbilane Synthase (EC 2.5.1.61, 4.3.1.8), encoded by UII_RS11890.
- Hydroxymethylbilane => H2O + Uroporphyrinogen III in the cytosol. Uroporphyrinogen-Iii Synthase (EC 4.2.1.75), encoded by UII_RS11885.
- 4 H+ + Uroporphyrinogen III => 4 CO2 + Coproporphyrinogen III in the cytosol. Uroporphyrinogen Decarboxylase (Uroporphyrinogen Iii) (EC 4.1.1.37), encoded by UII_RS12710.
- Coproporphyrinogen III + 2 H+ + O2 => 2 CO2 + 2 H2O + Protoporphyrinogen IX in the cytosol. Coproporphyrinogen Oxidase (O2 Required) (EC 1.3.3.3), encoded by UII_RS11475.
- 3 O2 + 2 Protoporphyrinogen IX => 6 H2O + 2 Protoporphyrin in the cytosol. protoporphyrin hydrolase (EC 1.3.3.4), encoded by UII_RS12700.
- Fe2+ + Protoporphyrin => 2 H+ + Protoheme in the cytosol. Ferrochelatase, Cytosol, encoded by UII_RS12705.
- Farnesyl diphosphate + H2O + Protoheme => Heme O + Diphosphate in the cytosol. Heme O synthase (EC 2.5.1.-), encoded by UII_RS09175.
- UroporphyrinogenI + 4 H+ => 4 CO2 + Coproporphyrinogen I in the cytosol. uroporphyrinogen decarboxylase (uroporphyrinogen I) (EC 4.1.1.37), encoded by UII_RS12710.

Genes: UII_RS11475, UII_RS12705, UII_RS08150, UII_RS11875, UII_RS09175, UII_RS11890, UII_RS11880, UII_RS12700, UII_RS11885, UII_RS12710